One subsystem of iCN718 strain model 470.2669, a genome-scale metabolic model of Acinetobacter baumannii strain 470.2669: 17 reactions and 38 genes.

1. 5 carboxymethyl 2 hydroxymuconate delta isomerase, EC 5.3.3.10
   5-Carboxymethyl-2-hydroxymuconate => 5-Carboxy-2-oxohept-3-enedioate  (cytosol)
   Genes: ABAYE1465

2. Maleylacetoacetate isomerase, EC 5.2.1.2
   4 Maleylacetoacetate C8H6O6 => 4 Fumarylacetoacetate C8H6O6  (cytosol)
   Genes: ABAYE0067

3. Fumarylacetoacetase, EC 3.7.1.2
   4 Fumarylacetoacetate C8H6O6 + H2O <=> Acetoacetate + Fumarate + H+  (cytosol)
   Genes: ABAYE0068

4. 3,4-Dihydroxyphenylethyleneglycol NAD+ oxidoreductase, EC 1.1.1.1
   3,4-Dihydroxymandelaldehyde + H+ + NADH <=> 3,4-Dihydroxyphenylethyleneglycol + NAD+  (cytosol)
   Genes: ABAYE0763 or ABAYE1463 or ABAYE1522 or ABAYE1861 or p2ABAYE0004 or p3ABAYE0020 or p3ABAYE0024

5. Tyrosine transaminase, EC 2.6.1.1, 2.6.1.5, 2.6.1.57
   2-Oxoglutarate + L-Tyrosine <=> 3-(4-Hydroxyphenyl)pyruvate + L-Glutamate  (cytosol)
   Genes: ABAYE3130 or ABAYE3795 or ABAYE0951

6. 4 Hydroxyphenylpyruvateoxygen oxidoreductase, EC 1.13.11.27
   3-(4-Hydroxyphenyl)pyruvate + O2 => CO2 + Homogentisate  (cytosol)
   Genes: ABAYE0064

7. HGENT
   Homogentisate + NADPH + O2 <=> CO2 + Genald + NADP+  (cytosol)

8. FBFM2
   NADH + O2 + Tyramine <=> Dopamine + NAD+  (cytosol)
   Genes: ABAYE0129 or ABAYE0435 or ABAYE2606 or ABAYE2614

9. CAOPT3
   Dopamine + O2 <=> 3,4-Dihydroxyphenylacetaldehyde + Hydrogen peroxide + Ammonium  (cytosol)
   Genes: tynA

10. DPCHR
   2-L-Carboxy-2,3-dihydroindole-5,6-quinone + H+ <=> CO2 + Dopamine  (cytosol)
   Genes: ABAYE1027

11. DHI56
   CO2 + Dopamine <=> Dhi562  (cytosol)

12. FBFM3
   4-Hydroxyphenylacetaldehyde + NADPH + O2 <=> S)-4-Hydroxymandelonitrile + NADP+  (cytosol)
   Genes: ABAYE0129 or ABAYE0435 or ABAYE2606 or ABAYE2614

13. FLAVO2
   H2O + H+ + 3-hydroxyphenylacetate + NADH + O2 <=> 3-4-Dihydroxyphenylacetate + NAD+  (cytosol)
   Genes: ABAYE3078

14. 4 hydroxyphenylacetate 3 monooxygenase nadh, EC 1.14.14.9
   4-Hydroxyphenylacetate + H+ + NADH + O2 <=> 3-4-Dihydroxyphenylacetate + H2O + NAD+  (cytosol)
   Genes: ABAYE3078

15. CAOPT2
   O2 + Tyramine <=> 4-Hydroxyphenylacetate + Hydrogen peroxide + Ammonium  (cytosol)
   Genes: tynA

16. OMP
   N-methyltyraminium + S-Adenosyl-L-methionine <=> Hordenine + S-Adenosyl-L-homocysteine  (cytosol)
   Genes: ABAYE0624 or ABAYE2481 or ABAYE2566 or ABAYE2771 or ABAYE2871

17. BKCT
   Glycine + 4 Hydroxyphenylacetyl CoA C29H42N7O18P3S <=> CoA + 4-Hydroxyphenylacetylglycine  (cytosol)
   Genes: ABAYE0497 or ABAYE0625 or ABAYE1513 or ABAYE1675 or ABAYE1715 or ABAYE2153 or ABAYE2367 or ABAYE2457 or ABAYE2483 or ABAYE3572 or ABAYE3588 or ABAYE3697

Subsystem: Tyrosine metabolism